SRR9220450.asm1 (Gibbons-Lab/2021_microbiome_course_data): Aromatic Compound degradation
Organism: an organism or community that the file does not name
8 reactions and 7 genes.
The model file names no subsystems; reactions are grouped by the subsystem or pathway that their identifiers have in BiGG, VMH, KEGG or MetaCyc, so a group may be only a fragment of its pathway.

1. Benzyl alcohol dehydrogenase, EC 1.1.1.1, 1.1.1.21, 1.1.1.90
   Benzyl alcohol + Nicotinamide adenine dinucleotide <=> Benzaldehyde + H+ + Nicotinamide adenine dinucleotide - reduced  (cytosol)
   Genes: k141_60_390

2. Benzaldehyde dehydrogenase, EC 1.2.1.28, 1.2.1.29
   Benzaldehyde + H2O + Nicotinamide adenine dinucleotide <=> Benzoate + 2 H+ + Nicotinamide adenine dinucleotide - reduced  (cytosol)
   Genes: k141_118_507

3. Benzylsuccinate synthase, EC 4.1.99.11
   Fumarate + Toluene <=> Benzylsuccinate  (cytosol)
   Genes: k141_56_65 and k141_71_85

4. Benzylsuccinate CoA-transferase, EC 2.8.3.15
   Benzylsuccinate + Succinyl-CoA <=> Benzylsuccinyl-CoA + Succinate  (cytosol)
   Genes: k141_124_107

5. Benzylsuccinyl-CoA dehydrogenase
   Benzylsuccinyl-CoA + Flavin adenine dinucleotide oxidized <=> Flavin adenine dinucleotide reduced + E-Phenylitaconyl-CoA  (cytosol)

6. Phenylitaconyl-CoA hydratase, EC 4.2.1.-
   H2O + E-Phenylitaconyl-CoA <=> (Hydroxymethylphenyl)succinyl-CoA  (cytosol)
   Genes: k141_98_161

7. 2-[hydroxy(phenyl)methyl]-succinyl-CoA dehydrogenase
   (Hydroxymethylphenyl)succinyl-CoA + Nicotinamide adenine dinucleotide <=> H+ + Nicotinamide adenine dinucleotide - reduced + O-Succinylbenzoyl-CoA  (cytosol)
   Genes: k141_118_396

8. 4-hydroxybenzaldehyde dehydrogenase, EC 1.2.1.28, 1.2.1.64
   4-Hydroxybenzaldehyde + H2O + Nicotinamide adenine dinucleotide <=> 4-Hydroxybenzoate + 2 H+ + Nicotinamide adenine dinucleotide - reduced  (cytosol)
   Genes: k141_118_507

Genes: k141_60_390, k141_118_507, k141_124_107, k141_56_65, k141_71_85, k141_118_396, k141_98_161